EMBL GEMs Corynebacterium halotolerans 307 CHAL: Central Metabolism
Organism: Corynebacterium halotolerans 307 CHAL
3 reactions and 7 genes.
The model file names no subsystems; reactions are grouped by the subsystem or pathway that their identifiers have in BiGG, VMH, KEGG or MetaCyc, so a group may be only a fragment of its pathway.

1. Inositol 2-dehydrogenase, EC 1.1.1.18
   Myo-Inositol + Nicotinamide adenine dinucleotide => H+ + Nicotinamide adenine dinucleotide - reduced + 2-Inosose  (cytosol)
   Genes: WP_048742835.1

2. 3-oxoacid CoA-transferase (Succinyl-CoA: acetoacetate), EC 2.8.3.5
   Acetoacetate + Succinyl-CoA => Acetoacetyl-CoA + Succinate  (cytosol)
   Genes: WP_048740313.1 or WP_048742520.1 or (WP_048740313.1 and WP_048740422.1)

3. Fumarate reductase / succinate dehydrogenase (irreversible) (periplasmic, membrane potential dissipating)
   Menaquinone 8 [cytosol] + Succinate [cytosol] + 2 H+ [periplasm] => Fumarate [cytosol] + 2 H+ [cytosol] + Menaquinol 8 [cytosol]
   Genes: WP_048743450.1 and WP_048743451.1 and WP_048743452.1

Genes: WP_048743450.1, WP_048743451.1, WP_048743452.1, WP_048742835.1, WP_048740313.1, WP_048742520.1, WP_048740422.1